Cardiolipin Biosynthesis CL(i-15:0/16:0/17:0/i-18:0) (SMP0315868, PW321533)

Organism: Mus musculus
Category: Metabolite Pathway / Metabolic
Propagated by homology from PW237671

Description
Cardiolipin (CL) is an important component of the inner mitochondrial membrane where it constitutes about 20% of the total lipid composition. It is essential for the optimal function of numerous enzymes that are involved in mitochondrial energy metabolism (Wikipedia). Cardiolipin biosynthesis occurs mainly in the mitochondria, but there also exists an alternative synthesis route for CDP-diacylglycerol that takes place in the endoplasmic reticulum. This second route may supplement this pathway. All membrane-localized enzymes are coloured dark green in the image. First, dihydroxyacetone phosphate (or glycerone phosphate) from glycolysis is used by the cytosolic enzyme glycerol-3-phosphate dehydrogenase [NAD(+)] to synthesize sn-glycerol 3-phosphate. Second, the mitochondrial outer membrane enzyme glycerol-3-phosphate acyltransferase esterifies an acyl-group to the sn-1 position of sn-glycerol 3-phosphate to form 1-acyl-sn-glycerol 3-phosphate (lysophosphatidic acid or LPA). Third, the enzyme 1-acyl-sn-glycerol-3-phosphate acyltransferase converts LPA into phosphatidic acid (PA or 1,2-diacyl-sn-glycerol 3-phosphate) by esterifying an acyl-group to the sn-2 position of the glycerol backbone. PA is then transferred to the inner mitochondrial membrane to continue cardiolipin synthesis. Fourth, magnesium-dependent phosphatidate cytidylyltransferase catalyzes the conversion of PA into CDP-diacylglycerol. Fifth, CDP-diacylglycerol--glycerol-3-phosphate 3-phosphatidyltransferase synthesizes phosphatidylglycerophosphate (PGP). Sixth, phosphatidylglycerophosphatase and protein-tyrosine phosphatase dephosphorylates PGP to form phosphatidylglycerol (PG). Last, cardiolipin synthase catalyzes the synthesis of cardiolipin by transferring a phosphatidyl group from a second CDP-diacylglycerol to PG. It requires a divalent metal cation cofactor.

Reactions among these elements
1. Dihydroxyacetone phosphate + NADH => Glycerol 3-phosphate + NAD; enzyme: Glycerol-3-phosphate dehydrogenase [NAD(+)], cytoplasmic (Gpd1)
2. Isopentadecanoyl-CoA + Glycerol 3-phosphate => Coenzyme A + LysoPA(i-15:0/0:0); enzyme: Glycerol-3-phosphate acyltransferase

Proteins
Glycerol-3-phosphate dehydrogenase [NAD(+)], cytoplasmic (Gpd1, P13707); Glycerol-3-phosphate dehydrogenase [NAD(+)], cytoplasmic (Gpd1, Q5DTS5); 1-Acyl-sn-glycerol-3-phosphate acyltransferase epsilon (Agpat5, Q9D1E8); 1-acyl-sn-glycerol-3-phosphate acyltransferase epsilon (Agpat5, Q8CGN6); Phosphatidate cytidylyltransferase 2 (Cds2, Q99L43); Phosphatidate cytidylyltransferase 2 (Cds2, Q6NSU1); CDP-diacylglycerol--glycerol-3-phosphate 3-phosphatidyltransferase, mitochondrial (Pgs1, Q8BHF7); CDP-diacylglycerol--glycerol-3-phosphate 3-phosphatidyltransferase, mitochondrial (Pgs1, Q8R4R7); Phosphatidylglycerophosphatase and protein-tyrosine phosphatase 1 (Ptpmt1, Q66GT5); Phosphatidylglycerophosphatase and protein-tyrosine phosphatase 1 (Ptpmt1, Q9D622); Glycerol-3-phosphate acyltransferase; Cardiolipin synthase

Genes in the diagram
Gpam, Crls1

Metabolites
Coenzyme A; Cytidine monophosphate; Cytidine triphosphate; Dihydroxyacetone phosphate; Glycerol 3-phosphate; Hydrogen Ion; Isopentadecanoyl-CoA; LysoPA(i-15:0/0:0); NAD; NADH; PA(i-15:0/16:0); PG(16:0/16:0); Phosphate; Pyrophosphate; Water

References
PMID 3027100, PMID 3755721, PMID 3015943, PMID 1721057, PMID 16682971, PMID 16141072